Glycolysis/gluconeogenesis in Clostridium nexile DSM 1787
Subsystem of AGORA 1.03 Clostridium nexile DSM 1787, a genome-scale metabolic model of Clostridium nexile DSM 1787. It holds 32 reactions and 28 genes.

1. 6-phospho-beta-glucosidase (6PHBG), EC 3.2.1.86
   H2O + Salicin 6-phosphate => 2-(Hydroxymethyl)phenol + D-Glucose 6-phosphate  (cytosol)
   Genes: 500632.7.peg.2522 or 500632.7.peg.3159 or 500632.7.peg.324

2. alpha-D-Glucose 6-phosphate ketol-isomerase (G6PI), EC 5.1.3.15, 5.3.1.9
   D-Glucose 6-phosphate <=> beta-D-glucose 6-phosphate  (cytosol)
   Genes: 500632.7.peg.1809

3. beta-D-Glucose 6-phosphate ketol-isomerase (G6PI3), EC 5.3.1.9
   beta-D-glucose 6-phosphate <=> D-Fructose 6-phosphate  (cytosol)
   Genes: 500632.7.peg.1809

4. Phosphofructokinase (PFK), EC 2.7.1.11
   ATP + D-Fructose 6-phosphate => ADP + D-Fructose 1,6-bisphosphate + H+  (cytosol)
   Genes: 500632.7.peg.2301 or 500632.7.peg.3104

5. Fructose-Bisphosphate Aldolase (FBA), EC 4.1.2.13
   D-Fructose 1,6-bisphosphate <=> Dihydroxyacetone phosphate + Glyceraldehyde 3-phosphate  (cytosol)
   Genes: 500632.7.peg.882

6. Triose-Phosphate Isomerase (TPI), EC 5.3.1.1
   Dihydroxyacetone phosphate <=> Glyceraldehyde 3-phosphate  (cytosol)
   Genes: 500632.7.peg.2819

7. glyceraldehyde-3-phosphate dehydrogenase (NADP+) irreversible (D_GLY3PRi)
   Glyceraldehyde 3-phosphate + H2O + NADP+ => 3-Phospho-D-glycerate + 2 H+ + NADPH  (cytosol)
   Genes: 500632.7.peg.1352

8. Phosphoglycerate Kinase (PGK), EC 2.7.2.3
   3-Phospho-D-glycerate + ATP <=> 3-Phospho-D-glyceroyl phosphate + ADP  (cytosol)
   Genes: 500632.7.peg.2820

9. Glyceraldehyde-3-Phosphate Dehydrogenase (GAPD), EC 1.2.1.12, 1.2.1.59
   Glyceraldehyde 3-phosphate + NAD+ + phosphate <=> 3-Phospho-D-glyceroyl phosphate + H+ + NADH  (cytosol)
   Genes: 500632.7.peg.2821

10. D-Glyceraldehyde-3-phosphate:NADP+ oxidoreductase(phosphorylating) (GAPD_NADP)
   Glyceraldehyde 3-phosphate + NADP+ + phosphate <=> 3-Phospho-D-glyceroyl phosphate + H+ + NADPH  (cytosol)
   Genes: 500632.7.peg.1352

11. Phosphoglycerate Mutase (PGM), EC 5.4.2.1, 5.4.2.11, 5.4.2.12
   D-Glycerate 2-phosphate <=> 3-Phospho-D-glycerate  (cytosol)
   Genes: 500632.7.peg.2817

12. Pyrophosphate--fructose 6-phosphate 1-phosphotransferase, beta subunit (EC 2.7.1.90) (PFK(ppi))
   D-Fructose 6-phosphate + Diphosphate => D-Fructose 1,6-bisphosphate + H+ + phosphate  (cytosol)
   Genes: 500632.7.peg.3365 or 500632.7.peg.3368

13. Glucose-6-Phosphate Isomerase (PGI), EC 5.3.1.9
   D-Glucose 6-phosphate <=> D-Fructose 6-phosphate  (cytosol)
   Genes: 500632.7.peg.1809

14. Salicin 6 phosphate glucohydrolase (6PHBG2)
   H2O + Salicin 6-phosphate => 2-(Hydroxymethyl)phenol + beta-D-glucose 6-phosphate  (cytosol)
   Genes: 500632.7.peg.2522 or 500632.7.peg.3159 or 500632.7.peg.324

15. Arbutin 6-phosphate glucohydrolase (AB6PGH), EC 3.2.1.86
   Arbutin 6-phosphate + H2O => D-Glucose 6-phosphate + Hydroquinone  (cytosol)
   Genes: 500632.7.peg.2522 or 500632.7.peg.3159 or 500632.7.peg.324

16. Arbutin 6-phosphate glucohydrolase (AB6PGH2)
   Arbutin 6-phosphate + H2O => beta-D-glucose 6-phosphate + Hydroquinone  (cytosol)
   Genes: 500632.7.peg.2522 or 500632.7.peg.3159 or 500632.7.peg.324

17. alcohol dehydrogenase (ethanol) (ALCD2x), EC 1.1.1.1, 1.1.1.71
   ethanol + NAD+ <=> acetaldehyde + H+ + NADH  (cytosol)
   Genes: 500632.7.peg.1612 or 500632.7.peg.3613

18. Aldehyde Dehydrogenase (Acetaldehyde, NAD) (ALDD2x), EC 1.2.1.3, 1.2.1.5
   acetaldehyde + H2O + NAD+ => acetate + 2 H+ + NADH  (cytosol)
   Genes: 500632.7.peg.2439

19. 6-phospho-beta-glucosidase (BGLA1)
   6-Phospho-beta-D-glucosyl-(1,4)-D-glucose + H2O => D-Glucose 6-phosphate + D-glucose  (cytosol)
   Genes: 500632.7.peg.2522 or 500632.7.peg.3159 or 500632.7.peg.324

20. aldose 1-epimerase (glucose), reversible (GALM1r)
   beta D-glucose <=> D-glucose  (cytosol)
   Genes: 500632.7.peg.3596

21. Hexokinase (D-Glucose:ATP) (HEX1), EC 2.7.1.1, 2.7.1.2
   ATP + D-glucose => ADP + D-Glucose 6-phosphate + H+  (cytosol)
   Genes: 500632.7.peg.2414

22. Enolase (ENO), EC 4.2.1.11
   D-Glycerate 2-phosphate <=> H2O + Phosphoenolpyruvate  (cytosol)
   Genes: 500632.7.peg.3639

23. Pyruvate Kinase (PYK), EC 2.7.1.40
   ADP + H+ + Phosphoenolpyruvate => ATP + pyruvate  (cytosol)
   Genes: 500632.7.peg.2814

24. L-Lactate Dehydrogenase (LDH_L), EC 1.1.1.27
   (S)-lactate + NAD+ <=> H+ + NADH + pyruvate  (cytosol)
   Genes: 500632.7.peg.1982 or 500632.7.peg.409

25. pyruvate dehydrogenase (lipoamide) (PDHa), EC 1.2.4.1
   H+ + lipoamide + pyruvate => S-Acetyldihydrolipoamide + CO2  (cytosol)

26. pyruvate dehydrogenase (dihydrolipoamide) reversible (PDHbr), EC 2.3.1.12, 2.3.1.168
   S-Acetyldihydrolipoamide + CoA <=> Acetyl-CoA + dihydrolipoamide  (cytosol)

27. pyruvate dehydrogenase (dihydrolipoamide dehydrogenase) (PDHc)
   dihydrolipoamide + NAD+ => H+ + lipoamide + NADH  (cytosol)

28. Pyruvate,phosphate dikinase. (PPDK), EC 2.7.9.1
   ATP + phosphate + pyruvate => AMP + H+ + Phosphoenolpyruvate + Diphosphate  (cytosol)
   Genes: 500632.7.peg.3207 and 500632.7.peg.3371

29. fructose-1-phosphate kinase (FRUK), EC 2.7.1.56
   ATP + D-Fructose 1-phosphate => ADP + D-Fructose 1,6-bisphosphate + H+  (cytosol)
   Genes: 500632.7.peg.145

30. glucose-1-phosphate adenylyltransferase (GLGC), EC 2.7.7.27
   ATP + D-Glucose 1-phosphate + H+ => ADP alpha-D-glucoside(2-) + Diphosphate  (cytosol)
   Genes: 500632.7.peg.3109 and 500632.7.peg.3110

31. ATPD-glucose 6-phosphotransferase (HEXb)
   ATP + beta D-glucose => ADP + beta-D-glucose 6-phosphate + H+  (cytosol)
   Genes: 500632.7.peg.2414

32. Phosphofructokinase (PFK_2), EC 2.7.1.11, 2.7.1.144, 2.7.1.56
   ATP + D-Tagatose 6-phosphate => ADP + H+ + D-Tagatose 1,6-biphosphate  (cytosol)
   Genes: 500632.7.peg.145 or 500632.7.peg.2301 or 500632.7.peg.3104 or (500632.7.peg.3365 and 500632.7.peg.3368)

Genes: 500632.7.peg.2522, 500632.7.peg.3159, 500632.7.peg.324, 500632.7.peg.1612, 500632.7.peg.3613, 500632.7.peg.2439, 500632.7.peg.1352, 500632.7.peg.3639, 500632.7.peg.882, 500632.7.peg.145, 500632.7.peg.1809, 500632.7.peg.3596, 500632.7.peg.2821, 500632.7.peg.3109, 500632.7.peg.3110, 500632.7.peg.2414, 500632.7.peg.1982, 500632.7.peg.409, 500632.7.peg.2301, 500632.7.peg.3104, 500632.7.peg.3365, 500632.7.peg.3368, 500632.7.peg.2820, 500632.7.peg.2817, 500632.7.peg.3207, 500632.7.peg.3371, 500632.7.peg.2814, 500632.7.peg.2819